blankName (QuantitativeBiology/ai-hackathon-humangem): Formation and hydrolysis of cholesterol esters
Organism: Homo sapiens
179 reactions and 4 genes.

1. MAR03537
   cholesterol-ester plasma pool -> 0.0001 cholesterol-ester-10,13,16,19-docosa + 0.0001 cholesterol-ester-10,13,16-docosa + 0.0001 cholesterol-ester-10-hepta + 0.0001 cholesterol-ester-11,14,17-eico + 0.0001 cholesterol-ester-11,14-eicosa + 0.0001 cholesterol-ester-11-docose + 0.0001 cholesterol-ester-11-eico + 0.0001 cholesterol-ester-12,15,18,21-tetracosa + 0.0001 cholesterol-ester-13,16,19-doco + 0.0001 cholesterol-ester-13,16-docosa + 0.0001 cholesterol-ester-13-docose + 0.0001 cholesterol-ester-13-eicose + 0.0001 cholesterol-ester-13-octade + 0.0001 cholesterol-ester-15-tetra + 0.0041 cholesterol-ester-4,7,10,13,16,19-doco + 0.0001 cholesterol-ester-4,7,10,13,16-docosa + 0.0071 cholesterol-ester-5,8,11,14,17-eico + 0.0001 cholesterol-ester-5,8,11-eico + 0.0001 cholesterol-ester-5-tetra + 0.0001 cholesterol-ester-6,9,12,15,18,21-tetra + 0.0001 cholesterol-ester-6,9,12,15,18-tetraco + 0.0001 cholesterol-ester-6,9,12,15-octa + 0.0001 cholesterol-ester-6,9-octa + 0.0001 cholesterol-ester-7,10,13,16,19-docosa + 0.0001 cholesterol-ester-7,10,13,16-docosa + 0.0406 cholesterol-ester-7-hexa + 0.0001 cholesterol-ester-7-octade + 0.0001 cholesterol-ester-7-tetrade + 0.0001 cholesterol-ester-8,11,14,17-eico + 0.0001 cholesterol-ester-8,11-eico + 0.0001 cholesterol-ester-9,12,15,18,21-tetra + 0.0001 cholesterol-ester-9,12,15,18-tetraco + 0.0001 cholesterol-ester-9-eicose + 0.0001 cholesterol-ester-9-heptade + 0.0001 cholesterol-ester-9-octa + 0.0001 cholesterol-ester-9-tetrade + 0.0518 cholesterol-ester-arach + 0.0001 cholesterol-ester-cis-vac + 0.005 cholesterol-ester-dihomo-gamma + 0.0001 cholesterol-ester-docosa + 0.0001 cholesterol-ester-eico + 0.0001 cholesterol-ester-gamma-lin + 0.0001 cholesterol-ester-heneico + 0.0001 cholesterol-ester-hepta + 0.0001 cholesterol-ester-hexacosa + 0.0001 cholesterol-ester-hexecose + 0.0001 cholesterol-ester-laur + 0.5254 cholesterol-ester-lin + 0.0061 cholesterol-ester-linolen + 0.0081 cholesterol-ester-myrist + 0.0001 cholesterol-ester-nanode + 0.1958 cholesterol-ester-ol + 0.138 cholesterol-ester-palm + 0.0001 cholesterol-ester-palmn + 0.0001 cholesterol-ester-penta + 0.0132 cholesterol-ester-stea + 0.0001 cholesterol-ester-tetraco + 0.0001 cholesterol-ester-trico + 0.0001 cholesterol-ester-tridec  (lysosome)

2. Steryl-ester acylhydrolase (MAR03584), EC 3.1.1.13
   cholesterol-ester-10,13,16,19-docosa + H2O -> 10,13,16,19-docosatetraenoic acid + cholesterol + H+  (lysosome)
   Genes: LIPA or CEL

3. Steryl-ester acylhydrolase (MAR03596), EC 3.1.1.13
   cholesterol-ester-10,13,16-docosa + H2O -> 10,13,16-docosatriynoic acid + cholesterol + H+  (lysosome)
   Genes: LIPA or CEL

4. Steryl-ester acylhydrolase (MAR03549), EC 3.1.1.13
   cholesterol-ester-10-hepta + H2O -> (10Z)-heptadecenoic acid + cholesterol + H+  (lysosome)
   Genes: LIPA or CEL

5. Steryl-ester acylhydrolase (MAR03582), EC 3.1.1.13
   cholesterol-ester-11,14,17-eico + H2O -> (11Z,14Z,17Z)-eicosatrienoic acid + cholesterol + H+  (lysosome)
   Genes: LIPA or CEL

6. Steryl-ester acylhydrolase (MAR03594), EC 3.1.1.13
   cholesterol-ester-11,14-eicosa + H2O -> (11Z,14Z)-eicosadienoic acid + cholesterol + H+  (lysosome)
   Genes: LIPA or CEL

7. Steryl-ester acylhydrolase (MAR03568), EC 3.1.1.13
   cholesterol-ester-11-docose + H2O -> cholesterol + cis-cetoleic acid + H+  (lysosome)
   Genes: LIPA or CEL

8. Steryl-ester acylhydrolase (MAR03561), EC 3.1.1.13
   cholesterol-ester-11-eico + H2O -> cholesterol + cis-gondoic acid + H+  (lysosome)
   Genes: LIPA or CEL

9. Steryl-ester acylhydrolase (MAR03585), EC 3.1.1.13
   cholesterol-ester-12,15,18,21-tetracosa + H2O -> 12,15,18,21-tetracosatetraenoic acid + cholesterol + H+  (lysosome)
   Genes: LIPA or CEL

10. Steryl-ester acylhydrolase (MAR03583), EC 3.1.1.13
   cholesterol-ester-13,16,19-doco + H2O -> 13,16,19-docosatrienoic acid + cholesterol + H+  (lysosome)
   Genes: LIPA or CEL

11. Steryl-ester acylhydrolase (MAR03595), EC 3.1.1.13
   cholesterol-ester-13,16-docosa + H2O -> (13Z,16Z)-docosadienoic acid + cholesterol + H+  (lysosome)
   Genes: LIPA or CEL

12. Steryl-ester acylhydrolase (MAR03567), EC 3.1.1.13
   cholesterol-ester-13-docose + H2O -> cholesterol + cis-erucic acid + H+  (lysosome)
   Genes: LIPA or CEL

13. Steryl-ester acylhydrolase (MAR03560), EC 3.1.1.13
   cholesterol-ester-13-eicose + H2O -> (13Z)-eicosenoic acid + cholesterol + H+  (lysosome)
   Genes: LIPA or CEL

14. Steryl-ester acylhydrolase (MAR03553), EC 3.1.1.13
   cholesterol-ester-13-octade + H2O -> (13Z)-octadecenoic acid + cholesterol + H+  (lysosome)
   Genes: LIPA or CEL

15. Steryl-ester acylhydrolase (MAR03571), EC 3.1.1.13
   cholesterol-ester-15-tetra + H2O -> cholesterol + H+ + nervonic acid  (lysosome)
   Genes: LIPA or CEL

16. Steryl-ester acylhydrolase (MAR03581), EC 3.1.1.13
   cholesterol-ester-4,7,10,13,16,19-doco + H2O -> cholesterol + DHA + H+  (lysosome)
   Genes: LIPA or CEL

17. Steryl-ester acylhydrolase (MAR03593), EC 3.1.1.13
   cholesterol-ester-4,7,10,13,16-docosa + H2O -> (4Z,7Z,10Z,13Z,16Z)-DPA + cholesterol + H+  (lysosome)
   Genes: LIPA or CEL

18. Steryl-ester acylhydrolase (MAR03577), EC 3.1.1.13
   cholesterol-ester-5,8,11,14,17-eico + H2O -> cholesterol + EPA + H+  (lysosome)
   Genes: LIPA or CEL

19. Steryl-ester acylhydrolase (MAR03564), EC 3.1.1.13
   cholesterol-ester-5,8,11-eico + H2O -> cholesterol + H+ + mead acid  (lysosome)
   Genes: LIPA or CEL

20. Steryl-ester acylhydrolase (MAR03543), EC 3.1.1.13
   cholesterol-ester-5-tetra + H2O -> cholesterol + H+ + physeteric acid  (lysosome)
   Genes: LIPA or CEL

21. Steryl-ester acylhydrolase (MAR03580), EC 3.1.1.13
   cholesterol-ester-6,9,12,15,18,21-tetra + H2O -> (6Z,9Z,12Z,15Z,18Z,21Z)-THA + cholesterol + H+  (lysosome)
   Genes: LIPA or CEL

22. Steryl-ester acylhydrolase (MAR03592), EC 3.1.1.13
   cholesterol-ester-6,9,12,15,18-tetraco + H2O -> (6Z,9Z,12Z,15Z,18Z)-TPA + cholesterol + H+  (lysosome)
   Genes: LIPA or CEL

23. Steryl-ester acylhydrolase (MAR03575), EC 3.1.1.13
   cholesterol-ester-6,9,12,15-octa + H2O -> cholesterol + H+ + stearidonic acid  (lysosome)
   Genes: LIPA or CEL

24. Steryl-ester acylhydrolase (MAR03557), EC 3.1.1.13
   cholesterol-ester-6,9-octa + H2O -> (6Z,9Z)-octadecadienoic acid + cholesterol + H+  (lysosome)
   Genes: LIPA or CEL

25. Steryl-ester acylhydrolase (MAR03578), EC 3.1.1.13
   cholesterol-ester-7,10,13,16,19-docosa + H2O -> cholesterol + DPA + H+  (lysosome)
   Genes: LIPA or CEL

26. Steryl-ester acylhydrolase (MAR03590), EC 3.1.1.13
   cholesterol-ester-7,10,13,16-docosa + H2O -> adrenic acid + cholesterol + H+  (lysosome)
   Genes: LIPA or CEL

27. Steryl-ester acylhydrolase (MAR03546), EC 3.1.1.13
   cholesterol-ester-7-hexa + H2O -> 7-palmitoleic acid + cholesterol + H+  (lysosome)
   Genes: LIPA or CEL

28. Steryl-ester acylhydrolase (MAR03556), EC 3.1.1.13
   cholesterol-ester-7-octade + H2O -> (7Z)-octadecenoic acid + cholesterol + H+  (lysosome)
   Genes: LIPA or CEL

29. Steryl-ester acylhydrolase (MAR03542), EC 3.1.1.13
   cholesterol-ester-7-tetrade + H2O -> (7Z)-tetradecenoic acid + cholesterol + H+  (lysosome)
   Genes: LIPA or CEL

30. Steryl-ester acylhydrolase (MAR03576), EC 3.1.1.13
   cholesterol-ester-8,11,14,17-eico + H2O -> cholesterol + H+ + omega-3-arachidonic acid  (lysosome)
   Genes: LIPA or CEL

31. Steryl-ester acylhydrolase (MAR03563), EC 3.1.1.13
   cholesterol-ester-8,11-eico + H2O -> 8,11-eicosadienoic acid + cholesterol + H+  (lysosome)
   Genes: LIPA or CEL

32. Steryl-ester acylhydrolase (MAR03579), EC 3.1.1.13
   cholesterol-ester-9,12,15,18,21-tetra + H2O -> (9Z,12Z,15Z,18Z,21Z)-TPA + cholesterol + H+  (lysosome)
   Genes: LIPA or CEL

33. Steryl-ester acylhydrolase (MAR03591), EC 3.1.1.13
   cholesterol-ester-9,12,15,18-tetraco + H2O -> (9Z,12Z,15Z,18Z)-TTA + cholesterol + H+  (lysosome)
   Genes: LIPA or CEL

34. Steryl-ester acylhydrolase (MAR03562), EC 3.1.1.13
   cholesterol-ester-9-eicose + H2O -> 9-eicosenoic acid + cholesterol + H+  (lysosome)
   Genes: LIPA or CEL

35. Steryl-ester acylhydrolase (MAR03550), EC 3.1.1.13
   cholesterol-ester-9-heptade + H2O -> 9-heptadecylenic acid + cholesterol + H+  (lysosome)
   Genes: LIPA or CEL

36. Steryl-ester acylhydrolase (MAR03555), EC 3.1.1.13
   cholesterol-ester-9-octa + H2O -> cholesterol + elaidate + H+  (lysosome)
   Genes: LIPA or CEL

37. Steryl-ester acylhydrolase (MAR03541), EC 3.1.1.13
   cholesterol-ester-9-tetrade + H2O -> (9E)-tetradecenoic acid + cholesterol + H+  (lysosome)
   Genes: LIPA or CEL

38. Steryl-ester acylhydrolase (MAR03589), EC 3.1.1.13
   cholesterol-ester-arach + H2O -> arachidonate + cholesterol + H+  (lysosome)
   Genes: LIPA or CEL
   Evidence: PMID 11230747, 8112342

39. Steryl-ester acylhydrolase (MAR03554), EC 3.1.1.13
   cholesterol-ester-cis-vac + H2O -> cholesterol + cis-vaccenic acid + H+  (lysosome)
   Genes: LIPA or CEL

40. Steryl-ester acylhydrolase (MAR03588), EC 3.1.1.13
   cholesterol-ester-dihomo-gamma + H2O -> cholesterol + dihomo-gamma-linolenate + H+  (lysosome)
   Genes: LIPA or CEL

41. Steryl-ester acylhydrolase (MAR03566), EC 3.1.1.13
   cholesterol-ester-docosa + H2O -> behenic acid + cholesterol + H+  (lysosome)
   Genes: LIPA or CEL

42. Steryl-ester acylhydrolase (MAR03559), EC 3.1.1.13
   cholesterol-ester-eico + H2O -> cholesterol + eicosanoate + H+  (lysosome)
   Genes: LIPA or CEL

43. Steryl-ester acylhydrolase (MAR03587), EC 3.1.1.13
   cholesterol-ester-gamma-lin + H2O -> cholesterol + gamma-linolenate + H+  (lysosome)
   Genes: LIPA or CEL

44. Steryl-ester acylhydrolase (MAR03565), EC 3.1.1.13
   cholesterol-ester-heneico + H2O -> cholesterol + H+ + heneicosanoic acid  (lysosome)
   Genes: LIPA or CEL

45. Steryl-ester acylhydrolase (MAR03548), EC 3.1.1.13
   cholesterol-ester-hepta + H2O -> cholesterol + H+ + margaric acid  (lysosome)
   Genes: LIPA or CEL

46. Steryl-ester acylhydrolase (MAR03572), EC 3.1.1.13
   cholesterol-ester-hexacosa + H2O -> cerotic acid + cholesterol + H+  (lysosome)
   Genes: LIPA or CEL

47. Steryl-ester acylhydrolase (MAR03573), EC 3.1.1.13
   cholesterol-ester-hexecose + H2O -> cholesterol + H+ + ximenic acid  (lysosome)
   Genes: LIPA or CEL

48. Steryl-ester acylhydrolase (MAR03538), EC 3.1.1.13
   cholesterol-ester-laur + H2O -> cholesterol + H+ + lauric acid  (lysosome)
   Genes: LIPA or CEL

49. Steryl-ester acylhydrolase (MAR03586), EC 3.1.1.13
   cholesterol-ester-lin + H2O -> cholesterol + H+ + linoleate  (lysosome)
   Genes: LIPA or CEL
   Evidence: PMID 11230747, 8112342

50. Steryl-ester acylhydrolase (MAR03574), EC 3.1.1.13
   cholesterol-ester-linolen + H2O -> cholesterol + H+ + linolenate  (lysosome)
   Genes: LIPA or CEL

51. Steryl-ester acylhydrolase (MAR03540), EC 3.1.1.13
   cholesterol-ester-myrist + H2O -> cholesterol + H+ + myristic acid  (lysosome)
   Genes: LIPA or CEL

52. MAR03622
   cholesterol-ester plasma pool <-> 0.0001 cholesterol-ester-10,13,16,19-docosa + 0.0001 cholesterol-ester-10,13,16-docosa + 0.0001 cholesterol-ester-10-hepta + 0.0001 cholesterol-ester-11,14,17-eico + 0.0001 cholesterol-ester-11,14-eicosa + 0.0001 cholesterol-ester-11-docose + 0.0001 cholesterol-ester-11-eico + 0.0001 cholesterol-ester-12,15,18,21-tetracosa + 0.0001 cholesterol-ester-13,16,19-doco + 0.0001 cholesterol-ester-13,16-docosa + 0.0001 cholesterol-ester-13-docose + 0.0001 cholesterol-ester-13-eicose + 0.0001 cholesterol-ester-13-octade + 0.0001 cholesterol-ester-15-tetra + 0.0041 cholesterol-ester-4,7,10,13,16,19-doco + 0.0001 cholesterol-ester-4,7,10,13,16-docosa + 0.0071 cholesterol-ester-5,8,11,14,17-eico + 0.0001 cholesterol-ester-5,8,11-eico + 0.0001 cholesterol-ester-5-tetra + 0.0001 cholesterol-ester-6,9,12,15,18,21-tetra + 0.0001 cholesterol-ester-6,9,12,15,18-tetraco + 0.0001 cholesterol-ester-6,9,12,15-octa + 0.0001 cholesterol-ester-6,9-octa + 0.0001 cholesterol-ester-7,10,13,16,19-docosa + 0.0001 cholesterol-ester-7,10,13,16-docosa + 0.0406 cholesterol-ester-7-hexa + 0.0001 cholesterol-ester-7-octade + 0.0001 cholesterol-ester-7-tetrade + 0.0001 cholesterol-ester-8,11,14,17-eico + 0.0001 cholesterol-ester-8,11-eico + 0.0001 cholesterol-ester-9,12,15,18,21-tetra + 0.0001 cholesterol-ester-9,12,15,18-tetraco + 0.0001 cholesterol-ester-9-eicose + 0.0001 cholesterol-ester-9-heptade + 0.0001 cholesterol-ester-9-octa + 0.0001 cholesterol-ester-9-tetrade + 0.0518 cholesterol-ester-arach + 0.0001 cholesterol-ester-cis-vac + 0.005 cholesterol-ester-dihomo-gamma + 0.0001 cholesterol-ester-docosa + 0.0001 cholesterol-ester-eico + 0.0001 cholesterol-ester-gamma-lin + 0.0001 cholesterol-ester-heneico + 0.0001 cholesterol-ester-hepta + 0.0001 cholesterol-ester-hexacosa + 0.0001 cholesterol-ester-hexecose + 0.0001 cholesterol-ester-laur + 0.5254 cholesterol-ester-lin + 0.0061 cholesterol-ester-linolen + 0.0081 cholesterol-ester-myrist + 0.0001 cholesterol-ester-nanode + 0.1958 cholesterol-ester-ol + 0.138 cholesterol-ester-palm + 0.0001 cholesterol-ester-palmn + 0.0001 cholesterol-ester-penta + 0.0132 cholesterol-ester-stea + 0.0001 cholesterol-ester-tetraco + 0.0001 cholesterol-ester-trico + 0.0001 cholesterol-ester-tridec  (endoplasmic reticulum)

53. Steryl-ester acylhydrolase (MAR03730), EC 3.1.1.13
   cholesterol-ester-10,13,16,19-docosa + H2O -> 10,13,16,19-docosatetraenoic acid + cholesterol + H+  (endoplasmic reticulum)
   Genes: LIPA or CEL

54. Acyl-CoA:cholesterol O-acyltransferase (MAR03625), EC 2.3.1.26
   cholesterol + lauroyl-CoA -> cholesterol-ester-laur + CoA  (endoplasmic reticulum)
   Genes: SOAT1 or SOAT2

55. Steryl-ester acylhydrolase (MAR03684), EC 3.1.1.13
   cholesterol-ester-laur + H2O -> cholesterol + H+ + lauric acid  (endoplasmic reticulum)
   Genes: LIPA or CEL

56. Acyl-CoA:cholesterol O-acyltransferase (MAR03626), EC 2.3.1.26
   cholesterol + tridecanoyl-CoA -> cholesterol-ester-tridec + CoA  (endoplasmic reticulum)
   Genes: SOAT1 or SOAT2

57. Steryl-ester acylhydrolase (MAR03685), EC 3.1.1.13
   cholesterol-ester-tridec + H2O -> cholesterol + H+ + tridecylic acid  (endoplasmic reticulum)
   Genes: LIPA or CEL

58. Acyl-CoA:cholesterol O-acyltransferase (MAR03627), EC 2.3.1.26
   cholesterol + myristoyl-CoA -> cholesterol-ester-myrist + CoA  (endoplasmic reticulum)
   Genes: SOAT1 or SOAT2

59. Steryl-ester acylhydrolase (MAR03686), EC 3.1.1.13
   cholesterol-ester-myrist + H2O -> cholesterol + H+ + myristic acid  (endoplasmic reticulum)
   Genes: LIPA or CEL

60. Acyl-CoA:cholesterol O-acyltransferase (MAR03628), EC 2.3.1.26
   (9E)-tetradecenoyl-CoA + cholesterol -> cholesterol-ester-9-tetrade + CoA  (endoplasmic reticulum)
   Genes: SOAT1 or SOAT2

61. Steryl-ester acylhydrolase (MAR03687), EC 3.1.1.13
   cholesterol-ester-9-tetrade + H2O -> (9E)-tetradecenoic acid + cholesterol + H+  (endoplasmic reticulum)
   Genes: LIPA or CEL

62. Acyl-CoA:cholesterol O-acyltransferase (MAR03629), EC 2.3.1.26
   (7Z)-tetradecenoyl-CoA + cholesterol -> cholesterol-ester-7-tetrade + CoA  (endoplasmic reticulum)
   Genes: SOAT1 or SOAT2

63. Steryl-ester acylhydrolase (MAR03688), EC 3.1.1.13
   cholesterol-ester-7-tetrade + H2O -> (7Z)-tetradecenoic acid + cholesterol + H+  (endoplasmic reticulum)
   Genes: LIPA or CEL

64. Acyl-CoA:cholesterol O-acyltransferase (MAR03630), EC 2.3.1.26
   5-tetradecenoyl-CoA + cholesterol -> cholesterol-ester-5-tetra + CoA  (endoplasmic reticulum)
   Genes: SOAT1 or SOAT2

65. Steryl-ester acylhydrolase (MAR03689), EC 3.1.1.13
   cholesterol-ester-5-tetra + H2O -> cholesterol + H+ + physeteric acid  (endoplasmic reticulum)
   Genes: LIPA or CEL

66. Acyl-CoA:cholesterol O-acyltransferase (MAR03631), EC 2.3.1.26
   cholesterol + pentadecanoyl-CoA -> cholesterol-ester-penta + CoA  (endoplasmic reticulum)
   Genes: SOAT1 or SOAT2

67. Steryl-ester acylhydrolase (MAR03690), EC 3.1.1.13
   cholesterol-ester-penta + H2O -> cholesterol + H+ + pentadecylic acid  (endoplasmic reticulum)
   Genes: LIPA or CEL

68. Acyl-CoA:cholesterol O-acyltransferase (MAR03632), EC 2.3.1.26
   cholesterol + palmitoyl-CoA -> cholesterol-ester-palm + CoA  (endoplasmic reticulum)
   Genes: SOAT1 or SOAT2
   Evidence: PMID 2760547, 7822296, 9242919

69. Steryl-ester acylhydrolase (MAR03691), EC 3.1.1.13
   cholesterol-ester-palm + H2O -> cholesterol + H+ + palmitate  (endoplasmic reticulum)
   Genes: LIPA or CEL
   Evidence: PMID 11230747, 8112342

70. Acyl-CoA:cholesterol O-acyltransferase (MAR03633), EC 2.3.1.26
   7-hexadecenoyl-CoA + cholesterol -> cholesterol-ester-7-hexa + CoA  (endoplasmic reticulum)
   Genes: SOAT1 or SOAT2

71. Steryl-ester acylhydrolase (MAR03692), EC 3.1.1.13
   cholesterol-ester-7-hexa + H2O -> 7-palmitoleic acid + cholesterol + H+  (endoplasmic reticulum)
   Genes: LIPA or CEL

72. Acyl-CoA:cholesterol O-acyltransferase (MAR03634), EC 2.3.1.26
   cholesterol + palmitoleoyl-CoA -> cholesterol-ester-palmn + CoA  (endoplasmic reticulum)
   Genes: SOAT1 or SOAT2
   Evidence: PMID 2760547, 7822296, 9242919

73. Steryl-ester acylhydrolase (MAR03693), EC 3.1.1.13
   cholesterol-ester-palmn + H2O -> cholesterol + H+ + palmitolate  (endoplasmic reticulum)
   Genes: LIPA or CEL
   Evidence: PMID 11230747, 8112342

74. Acyl-CoA:cholesterol O-acyltransferase (MAR03635), EC 2.3.1.26
   cholesterol + heptadecanoyl-CoA -> cholesterol-ester-hepta + CoA  (endoplasmic reticulum)
   Genes: SOAT1 or SOAT2

75. Steryl-ester acylhydrolase (MAR03694), EC 3.1.1.13
   cholesterol-ester-hepta + H2O -> cholesterol + H+ + margaric acid  (endoplasmic reticulum)
   Genes: LIPA or CEL

76. Acyl-CoA:cholesterol O-acyltransferase (MAR03636), EC 2.3.1.26
   (10Z)-heptadecenoyl-CoA + cholesterol -> cholesterol-ester-10-hepta + CoA  (endoplasmic reticulum)
   Genes: SOAT1 or SOAT2

77. Steryl-ester acylhydrolase (MAR03695), EC 3.1.1.13
   cholesterol-ester-10-hepta + H2O -> (10Z)-heptadecenoic acid + cholesterol + H+  (endoplasmic reticulum)
   Genes: LIPA or CEL

78. Acyl-CoA:cholesterol O-acyltransferase (MAR03637), EC 2.3.1.26
   9-heptadecenoyl-CoA + cholesterol -> cholesterol-ester-9-heptade + CoA  (endoplasmic reticulum)
   Genes: SOAT1 or SOAT2

79. Steryl-ester acylhydrolase (MAR03696), EC 3.1.1.13
   cholesterol-ester-9-heptade + H2O -> 9-heptadecylenic acid + cholesterol + H+  (endoplasmic reticulum)
   Genes: LIPA or CEL

80. Acyl-CoA:cholesterol O-acyltransferase (MAR03638), EC 2.3.1.26
   cholesterol + stearoyl-CoA -> cholesterol-ester-stea + CoA  (endoplasmic reticulum)
   Genes: SOAT1 or SOAT2
   Evidence: PMID 2760547, 7822296, 9242919

81. Steryl-ester acylhydrolase (MAR03697), EC 3.1.1.13
   cholesterol-ester-stea + H2O -> cholesterol + H+ + stearate  (endoplasmic reticulum)
   Genes: LIPA or CEL
   Evidence: PMID 11230747, 8112342

82. Acyl-CoA:cholesterol O-acyltransferase (MAR03639), EC 2.3.1.26
   (13Z)-octadecenoyl-CoA + cholesterol -> cholesterol-ester-13-octade + CoA  (endoplasmic reticulum)
   Genes: SOAT1 or SOAT2

83. Steryl-ester acylhydrolase (MAR03698), EC 3.1.1.13
   cholesterol-ester-13-octade + H2O -> (13Z)-octadecenoic acid + cholesterol + H+  (endoplasmic reticulum)
   Genes: LIPA or CEL

84. Acyl-CoA:cholesterol O-acyltransferase (MAR03640), EC 2.3.1.26
   cholesterol + cis-vaccenoyl-CoA -> cholesterol-ester-cis-vac + CoA  (endoplasmic reticulum)
   Genes: SOAT1 or SOAT2

85. Steryl-ester acylhydrolase (MAR03699), EC 3.1.1.13
   cholesterol-ester-cis-vac + H2O -> cholesterol + cis-vaccenic acid + H+  (endoplasmic reticulum)
   Genes: LIPA or CEL

86. Acyl-CoA:cholesterol O-acyltransferase (MAR03641), EC 2.3.1.26
   cholesterol + oleoyl-CoA -> cholesterol-ester-ol + CoA  (endoplasmic reticulum)
   Genes: SOAT1 or SOAT2
   Evidence: PMID 2760547, 7822296, 9242919

87. Steryl-ester acylhydrolase (MAR03700), EC 3.1.1.13
   cholesterol-ester-ol + H2O -> cholesterol + H+ + oleate  (endoplasmic reticulum)
   Genes: LIPA or CEL
   Evidence: PMID 11230747, 8112342

88. Acyl-CoA:cholesterol O-acyltransferase (MAR03642), EC 2.3.1.26
   (9E)-octadecenoyl-CoA + cholesterol -> cholesterol-ester-9-octa + CoA  (endoplasmic reticulum)
   Genes: SOAT1 or SOAT2

89. Steryl-ester acylhydrolase (MAR03701), EC 3.1.1.13
   cholesterol-ester-9-octa + H2O -> cholesterol + elaidate + H+  (endoplasmic reticulum)
   Genes: LIPA or CEL

90. Acyl-CoA:cholesterol O-acyltransferase (MAR03643), EC 2.3.1.26
   (7Z)-octadecenoyl-CoA + cholesterol -> cholesterol-ester-7-octade + CoA  (endoplasmic reticulum)
   Genes: SOAT1 or SOAT2

91. Steryl-ester acylhydrolase (MAR03702), EC 3.1.1.13
   cholesterol-ester-7-octade + H2O -> (7Z)-octadecenoic acid + cholesterol + H+  (endoplasmic reticulum)
   Genes: LIPA or CEL

92. Acyl-CoA:cholesterol O-acyltransferase (MAR03644), EC 2.3.1.26
   (6Z,9Z)-octadecadienoyl-CoA + cholesterol -> cholesterol-ester-6,9-octa + CoA  (endoplasmic reticulum)
   Genes: SOAT1 or SOAT2

93. Steryl-ester acylhydrolase (MAR03703), EC 3.1.1.13
   cholesterol-ester-6,9-octa + H2O -> (6Z,9Z)-octadecadienoic acid + cholesterol + H+  (endoplasmic reticulum)
   Genes: LIPA or CEL

94. Acyl-CoA:cholesterol O-acyltransferase (MAR03645), EC 2.3.1.26
   cholesterol + nonadecanoyl-CoA -> cholesterol-ester-nanode + CoA  (endoplasmic reticulum)
   Genes: SOAT1 or SOAT2

95. Steryl-ester acylhydrolase (MAR03704), EC 3.1.1.13
   cholesterol-ester-nanode + H2O -> cholesterol + H+ + nonadecylic acid  (endoplasmic reticulum)
   Genes: LIPA or CEL

96. Acyl-CoA:cholesterol O-acyltransferase (MAR03646), EC 2.3.1.26
   cholesterol + eicosanoyl-CoA -> cholesterol-ester-eico + CoA  (endoplasmic reticulum)
   Genes: SOAT1 or SOAT2

97. Steryl-ester acylhydrolase (MAR03705), EC 3.1.1.13
   cholesterol-ester-eico + H2O -> cholesterol + eicosanoate + H+  (endoplasmic reticulum)
   Genes: LIPA or CEL

98. Acyl-CoA:cholesterol O-acyltransferase (MAR03647), EC 2.3.1.26
   (13Z)-eicosenoyl-CoA + cholesterol -> cholesterol-ester-13-eicose + CoA  (endoplasmic reticulum)
   Genes: SOAT1 or SOAT2

99. Steryl-ester acylhydrolase (MAR03706), EC 3.1.1.13
   cholesterol-ester-13-eicose + H2O -> (13Z)-eicosenoic acid + cholesterol + H+  (endoplasmic reticulum)
   Genes: LIPA or CEL

100. Acyl-CoA:cholesterol O-acyltransferase (MAR03648), EC 2.3.1.26
   (11Z)-eicosenoyl-CoA + cholesterol -> cholesterol-ester-11-eico + CoA  (endoplasmic reticulum)
   Genes: SOAT1 or SOAT2

101. Steryl-ester acylhydrolase (MAR03707), EC 3.1.1.13
   cholesterol-ester-11-eico + H2O -> cholesterol + cis-gondoic acid + H+  (endoplasmic reticulum)
   Genes: LIPA or CEL

102. Acyl-CoA:cholesterol O-acyltransferase (MAR03649), EC 2.3.1.26
   9-eicosenoyl-CoA + cholesterol -> cholesterol-ester-9-eicose + CoA  (endoplasmic reticulum)
   Genes: SOAT1 or SOAT2

103. Steryl-ester acylhydrolase (MAR03708), EC 3.1.1.13
   cholesterol-ester-9-eicose + H2O -> 9-eicosenoic acid + cholesterol + H+  (endoplasmic reticulum)
   Genes: LIPA or CEL

104. Acyl-CoA:cholesterol O-acyltransferase (MAR03650), EC 2.3.1.26
   (8Z,11Z)-eicosadienoyl-CoA + cholesterol -> cholesterol-ester-8,11-eico + CoA  (endoplasmic reticulum)
   Genes: SOAT1 or SOAT2

105. Steryl-ester acylhydrolase (MAR03709), EC 3.1.1.13
   cholesterol-ester-8,11-eico + H2O -> 8,11-eicosadienoic acid + cholesterol + H+  (endoplasmic reticulum)
   Genes: LIPA or CEL

106. Acyl-CoA:cholesterol O-acyltransferase (MAR03651), EC 2.3.1.26
   (5Z,8Z,11Z)-eicosatrienoyl-CoA + cholesterol -> cholesterol-ester-5,8,11-eico + CoA  (endoplasmic reticulum)
   Genes: SOAT1 or SOAT2

107. Steryl-ester acylhydrolase (MAR03710), EC 3.1.1.13
   cholesterol-ester-5,8,11-eico + H2O -> cholesterol + H+ + mead acid  (endoplasmic reticulum)
   Genes: LIPA or CEL

108. Acyl-CoA:cholesterol O-acyltransferase (MAR03652), EC 2.3.1.26
   cholesterol + heneicosanoyl-CoA -> cholesterol-ester-heneico + CoA  (endoplasmic reticulum)
   Genes: SOAT1 or SOAT2

109. Steryl-ester acylhydrolase (MAR03711), EC 3.1.1.13
   cholesterol-ester-heneico + H2O -> cholesterol + H+ + heneicosanoic acid  (endoplasmic reticulum)
   Genes: LIPA or CEL

110. Acyl-CoA:cholesterol O-acyltransferase (MAR03653), EC 2.3.1.26
   cholesterol + docosanoyl-CoA -> cholesterol-ester-docosa + CoA  (endoplasmic reticulum)
   Genes: SOAT1 or SOAT2

111. Steryl-ester acylhydrolase (MAR03712), EC 3.1.1.13
   cholesterol-ester-docosa + H2O -> behenic acid + cholesterol + H+  (endoplasmic reticulum)
   Genes: LIPA or CEL

112. Acyl-CoA:cholesterol O-acyltransferase (MAR03654), EC 2.3.1.26
   (13Z)-docosenoyl-CoA + cholesterol -> cholesterol-ester-13-docose + CoA  (endoplasmic reticulum)
   Genes: SOAT1 or SOAT2

113. Steryl-ester acylhydrolase (MAR03713), EC 3.1.1.13
   cholesterol-ester-13-docose + H2O -> cholesterol + cis-erucic acid + H+  (endoplasmic reticulum)
   Genes: LIPA or CEL

114. Acyl-CoA:cholesterol O-acyltransferase (MAR03655), EC 2.3.1.26
   (11Z)-docosenoyl-CoA + cholesterol -> cholesterol-ester-11-docose + CoA  (endoplasmic reticulum)
   Genes: SOAT1 or SOAT2

115. Steryl-ester acylhydrolase (MAR03714), EC 3.1.1.13
   cholesterol-ester-11-docose + H2O -> cholesterol + cis-cetoleic acid + H+  (endoplasmic reticulum)
   Genes: LIPA or CEL

116. Acyl-CoA:cholesterol O-acyltransferase (MAR03656), EC 2.3.1.26
   cholesterol + tricosanoyl-CoA -> cholesterol-ester-trico + CoA  (endoplasmic reticulum)
   Genes: SOAT1 or SOAT2

117. Steryl-ester acylhydrolase (MAR03715), EC 3.1.1.13
   cholesterol-ester-trico + H2O -> cholesterol + H+ + tricosanoic acid  (endoplasmic reticulum)
   Genes: LIPA or CEL

118. Acyl-CoA:cholesterol O-acyltransferase (MAR03657), EC 2.3.1.26
   cholesterol + tetracosanoyl-CoA -> cholesterol-ester-tetraco + CoA  (endoplasmic reticulum)
   Genes: SOAT1 or SOAT2

119. Steryl-ester acylhydrolase (MAR03716), EC 3.1.1.13
   cholesterol-ester-tetraco + H2O -> cholesterol + H+ + lignocerate  (endoplasmic reticulum)
   Genes: LIPA or CEL

120. Acyl-CoA:cholesterol O-acyltransferase (MAR03658), EC 2.3.1.26
   (15Z)-tetracosenoyl-CoA + cholesterol -> cholesterol-ester-15-tetra + CoA  (endoplasmic reticulum)
   Genes: SOAT1 or SOAT2

121. Steryl-ester acylhydrolase (MAR03717), EC 3.1.1.13
   cholesterol-ester-15-tetra + H2O -> cholesterol + H+ + nervonic acid  (endoplasmic reticulum)
   Genes: LIPA or CEL

122. Acyl-CoA:cholesterol O-acyltransferase (MAR03659), EC 2.3.1.26
   cholesterol + hexacosanoyl-CoA -> cholesterol-ester-hexacosa + CoA  (endoplasmic reticulum)
   Genes: SOAT1 or SOAT2

123. Steryl-ester acylhydrolase (MAR03718), EC 3.1.1.13
   cholesterol-ester-hexacosa + H2O -> cerotic acid + cholesterol + H+  (endoplasmic reticulum)
   Genes: LIPA or CEL

124. Acyl-CoA:cholesterol O-acyltransferase (MAR03660), EC 2.3.1.26
   cholesterol + hexacosenoyl-CoA -> cholesterol-ester-hexecose + CoA  (endoplasmic reticulum)
   Genes: SOAT1 or SOAT2

125. Steryl-ester acylhydrolase (MAR03719), EC 3.1.1.13
   cholesterol-ester-hexecose + H2O -> cholesterol + H+ + ximenic acid  (endoplasmic reticulum)
   Genes: LIPA or CEL

126. Acyl-CoA:cholesterol O-acyltransferase (MAR03661), EC 2.3.1.26
   cholesterol + linolenoyl-CoA -> cholesterol-ester-linolen + CoA  (endoplasmic reticulum)
   Genes: SOAT1 or SOAT2
   Evidence: PMID 2760547, 7822296, 9242919

127. Steryl-ester acylhydrolase (MAR03720), EC 3.1.1.13
   cholesterol-ester-linolen + H2O -> cholesterol + H+ + linolenate  (endoplasmic reticulum)
   Genes: LIPA or CEL
   Evidence: PMID 11230747, 8112342

128. Acyl-CoA:cholesterol O-acyltransferase (MAR03662), EC 2.3.1.26
   (6Z,9Z,12Z,15Z)-octadecatetraenoyl-CoA + cholesterol -> cholesterol-ester-6,9,12,15-octa + CoA  (endoplasmic reticulum)
   Genes: SOAT1 or SOAT2

129. Steryl-ester acylhydrolase (MAR03721), EC 3.1.1.13
   cholesterol-ester-6,9,12,15-octa + H2O -> cholesterol + H+ + stearidonic acid  (endoplasmic reticulum)
   Genes: LIPA or CEL

130. Acyl-CoA:cholesterol O-acyltransferase (MAR03663), EC 2.3.1.26
   (8Z,11Z,14Z,17Z)-eicosatetraenoyl-CoA + cholesterol -> cholesterol-ester-8,11,14,17-eico + CoA  (endoplasmic reticulum)
   Genes: SOAT1 or SOAT2

131. Steryl-ester acylhydrolase (MAR03722), EC 3.1.1.13
   cholesterol-ester-8,11,14,17-eico + H2O -> cholesterol + H+ + omega-3-arachidonic acid  (endoplasmic reticulum)
   Genes: LIPA or CEL

132. Acyl-CoA:cholesterol O-acyltransferase (MAR03664), EC 2.3.1.26
   (5Z,8Z,11Z,14Z,17Z)-eicosapentaenoyl-CoA + cholesterol -> cholesterol-ester-5,8,11,14,17-eico + CoA  (endoplasmic reticulum)
   Genes: SOAT1 or SOAT2

133. Steryl-ester acylhydrolase (MAR03723), EC 3.1.1.13
   cholesterol-ester-5,8,11,14,17-eico + H2O -> cholesterol + EPA + H+  (endoplasmic reticulum)
   Genes: LIPA or CEL

134. Acyl-CoA:cholesterol O-acyltransferase (MAR03665), EC 2.3.1.26
   (7Z,10Z,13Z,16Z,19Z)-docosapentaenoyl-CoA + cholesterol -> cholesterol-ester-7,10,13,16,19-docosa + CoA  (endoplasmic reticulum)
   Genes: SOAT1 or SOAT2

135. Steryl-ester acylhydrolase (MAR03724), EC 3.1.1.13
   cholesterol-ester-7,10,13,16,19-docosa + H2O -> cholesterol + DPA + H+  (endoplasmic reticulum)
   Genes: LIPA or CEL

136. Acyl-CoA:cholesterol O-acyltransferase (MAR03666), EC 2.3.1.26
   (9Z,12Z,15Z,18Z,21Z)-tetracosapentaenoyl-CoA + cholesterol -> cholesterol-ester-9,12,15,18,21-tetra + CoA  (endoplasmic reticulum)
   Genes: SOAT1 or SOAT2

137. Steryl-ester acylhydrolase (MAR03725), EC 3.1.1.13
   cholesterol-ester-9,12,15,18,21-tetra + H2O -> (9Z,12Z,15Z,18Z,21Z)-TPA + cholesterol + H+  (endoplasmic reticulum)
   Genes: LIPA or CEL

138. Acyl-CoA:cholesterol O-acyltransferase (MAR03667), EC 2.3.1.26
   (6Z,9Z,12Z,15Z,18Z,21Z)-tetracosahexaenoyl-CoA + cholesterol -> cholesterol-ester-6,9,12,15,18,21-tetra + CoA  (endoplasmic reticulum)
   Genes: SOAT1 or SOAT2

139. Steryl-ester acylhydrolase (MAR03726), EC 3.1.1.13
   cholesterol-ester-6,9,12,15,18,21-tetra + H2O -> (6Z,9Z,12Z,15Z,18Z,21Z)-THA + cholesterol + H+  (endoplasmic reticulum)
   Genes: LIPA or CEL

140. Acyl-CoA:cholesterol O-acyltransferase (MAR03668), EC 2.3.1.26
   (4Z,7Z,10Z,13Z,16Z,19Z)-docosahexaenoyl-CoA + cholesterol -> cholesterol-ester-4,7,10,13,16,19-doco + CoA  (endoplasmic reticulum)
   Genes: SOAT1 or SOAT2

141. Steryl-ester acylhydrolase (MAR03727), EC 3.1.1.13
   cholesterol-ester-4,7,10,13,16,19-doco + H2O -> cholesterol + DHA + H+  (endoplasmic reticulum)
   Genes: LIPA or CEL

142. Acyl-CoA:cholesterol O-acyltransferase (MAR03669), EC 2.3.1.26
   (11Z,14Z,17Z)-eicosatrienoyl-CoA + cholesterol -> cholesterol-ester-11,14,17-eico + CoA  (endoplasmic reticulum)
   Genes: SOAT1 or SOAT2

143. Steryl-ester acylhydrolase (MAR03728), EC 3.1.1.13
   cholesterol-ester-11,14,17-eico + H2O -> (11Z,14Z,17Z)-eicosatrienoic acid + cholesterol + H+  (endoplasmic reticulum)
   Genes: LIPA or CEL

144. Acyl-CoA:cholesterol O-acyltransferase (MAR03670), EC 2.3.1.26
   13,16,19-docosatrienoyl-CoA + cholesterol -> cholesterol-ester-13,16,19-doco + CoA  (endoplasmic reticulum)
   Genes: SOAT1 or SOAT2

145. Steryl-ester acylhydrolase (MAR03729), EC 3.1.1.13
   cholesterol-ester-13,16,19-doco + H2O -> 13,16,19-docosatrienoic acid + cholesterol + H+  (endoplasmic reticulum)
   Genes: LIPA or CEL

146. Acyl-CoA:cholesterol O-acyltransferase (MAR03671), EC 2.3.1.26
   10,13,16,19-docosatetraenoyl-CoA + cholesterol -> cholesterol-ester-10,13,16,19-docosa + CoA  (endoplasmic reticulum)
   Genes: SOAT1 or SOAT2

147. Acyl-CoA:cholesterol O-acyltransferase (MAR03672), EC 2.3.1.26
   12,15,18,21-tetracosatetraenoyl-CoA + cholesterol -> cholesterol-ester-12,15,18,21-tetracosa + CoA  (endoplasmic reticulum)
   Genes: SOAT1 or SOAT2

148. Steryl-ester acylhydrolase (MAR03731), EC 3.1.1.13
   cholesterol-ester-12,15,18,21-tetracosa + H2O -> 12,15,18,21-tetracosatetraenoic acid + cholesterol + H+  (endoplasmic reticulum)
   Genes: LIPA or CEL

149. Acyl-CoA:cholesterol O-acyltransferase (MAR03673), EC 2.3.1.26
   cholesterol + linoleoyl-CoA -> cholesterol-ester-lin + CoA  (endoplasmic reticulum)
   Genes: SOAT1 or SOAT2
   Evidence: PMID 2760547, 7822296, 9242919

150. Steryl-ester acylhydrolase (MAR03732), EC 3.1.1.13
   cholesterol-ester-lin + H2O -> cholesterol + H+ + linoleate  (endoplasmic reticulum)
   Genes: LIPA or CEL
   Evidence: PMID 11230747, 8112342

151. Acyl-CoA:cholesterol O-acyltransferase (MAR03674), EC 2.3.1.26
   cholesterol + gamma-linolenoyl-CoA -> cholesterol-ester-gamma-lin + CoA  (endoplasmic reticulum)
   Genes: SOAT1 or SOAT2
   Evidence: PMID 2760547, 7822296, 9242919

152. Steryl-ester acylhydrolase (MAR03733), EC 3.1.1.13
   cholesterol-ester-gamma-lin + H2O -> cholesterol + gamma-linolenate + H+  (endoplasmic reticulum)
   Genes: LIPA or CEL
   Evidence: PMID 11230747, 8112342

153. Acyl-CoA:cholesterol O-acyltransferase (MAR03675), EC 2.3.1.26
   cholesterol + dihomo-gamma-linolenoyl-CoA -> cholesterol-ester-dihomo-gamma + CoA  (endoplasmic reticulum)
   Genes: SOAT1 or SOAT2

154. Steryl-ester acylhydrolase (MAR03734), EC 3.1.1.13
   cholesterol-ester-dihomo-gamma + H2O -> cholesterol + dihomo-gamma-linolenate + H+  (endoplasmic reticulum)
   Genes: LIPA or CEL

155. Acyl-CoA:cholesterol O-acyltransferase (MAR03676), EC 2.3.1.26
   arachidonyl-CoA + cholesterol -> cholesterol-ester-arach + CoA  (endoplasmic reticulum)
   Genes: SOAT1 or SOAT2
   Evidence: PMID 2760547, 7822296, 9242919

156. Steryl-ester acylhydrolase (MAR03735), EC 3.1.1.13
   cholesterol-ester-arach + H2O -> arachidonate + cholesterol + H+  (endoplasmic reticulum)
   Genes: LIPA or CEL
   Evidence: PMID 11230747, 8112342

157. Acyl-CoA:cholesterol O-acyltransferase (MAR03677), EC 2.3.1.26
   (7Z,10Z,13Z,16Z)-docosatetraenoyl-CoA + cholesterol -> cholesterol-ester-7,10,13,16-docosa + CoA  (endoplasmic reticulum)
   Genes: SOAT1 or SOAT2

158. Steryl-ester acylhydrolase (MAR03736), EC 3.1.1.13
   cholesterol-ester-7,10,13,16-docosa + H2O -> adrenic acid + cholesterol + H+  (endoplasmic reticulum)
   Genes: LIPA or CEL

159. Acyl-CoA:cholesterol O-acyltransferase (MAR03678), EC 2.3.1.26
   (9Z,12Z,15Z,18Z)-tetracosatetraenoyl-CoA + cholesterol -> cholesterol-ester-9,12,15,18-tetraco + CoA  (endoplasmic reticulum)
   Genes: SOAT1 or SOAT2

160. Steryl-ester acylhydrolase (MAR03737), EC 3.1.1.13
   cholesterol-ester-9,12,15,18-tetraco + H2O -> (9Z,12Z,15Z,18Z)-TTA + cholesterol + H+  (endoplasmic reticulum)
   Genes: LIPA or CEL

161. Acyl-CoA:cholesterol O-acyltransferase (MAR03679), EC 2.3.1.26
   (6Z,9Z,12Z,15Z,18Z)-tetracosapentaenoyl-CoA + cholesterol -> cholesterol-ester-6,9,12,15,18-tetraco + CoA  (endoplasmic reticulum)
   Genes: SOAT1 or SOAT2

162. Steryl-ester acylhydrolase (MAR03738), EC 3.1.1.13
   cholesterol-ester-6,9,12,15,18-tetraco + H2O -> (6Z,9Z,12Z,15Z,18Z)-TPA + cholesterol + H+  (endoplasmic reticulum)
   Genes: LIPA or CEL

163. Acyl-CoA:cholesterol O-acyltransferase (MAR03680), EC 2.3.1.26
   (4Z,7Z,10Z,13Z,16Z)-docosapentaenoyl-CoA + cholesterol -> cholesterol-ester-4,7,10,13,16-docosa + CoA  (endoplasmic reticulum)
   Genes: SOAT1 or SOAT2

164. Steryl-ester acylhydrolase (MAR03739), EC 3.1.1.13
   cholesterol-ester-4,7,10,13,16-docosa + H2O -> (4Z,7Z,10Z,13Z,16Z)-DPA + cholesterol + H+  (endoplasmic reticulum)
   Genes: LIPA or CEL

165. Acyl-CoA:cholesterol O-acyltransferase (MAR03681), EC 2.3.1.26
   (11Z,14Z)-eicosadienoyl-CoA + cholesterol -> cholesterol-ester-11,14-eicosa + CoA  (endoplasmic reticulum)
   Genes: SOAT1 or SOAT2

166. Steryl-ester acylhydrolase (MAR03740), EC 3.1.1.13
   cholesterol-ester-11,14-eicosa + H2O -> (11Z,14Z)-eicosadienoic acid + cholesterol + H+  (endoplasmic reticulum)
   Genes: LIPA or CEL

167. Acyl-CoA:cholesterol O-acyltransferase (MAR03682), EC 2.3.1.26
   (13Z,16Z)-docosadienoyl-CoA + cholesterol -> cholesterol-ester-13,16-docosa + CoA  (endoplasmic reticulum)
   Genes: SOAT1 or SOAT2

168. Steryl-ester acylhydrolase (MAR03741), EC 3.1.1.13
   cholesterol-ester-13,16-docosa + H2O -> (13Z,16Z)-docosadienoic acid + cholesterol + H+  (endoplasmic reticulum)
   Genes: LIPA or CEL

169. Acyl-CoA:cholesterol O-acyltransferase (MAR03683), EC 2.3.1.26
   10,13,16-docosatrienoyl-CoA + cholesterol -> cholesterol-ester-10,13,16-docosa + CoA  (endoplasmic reticulum)
   Genes: SOAT1 or SOAT2

170. Steryl-ester acylhydrolase (MAR03742), EC 3.1.1.13
   cholesterol-ester-10,13,16-docosa + H2O -> 10,13,16-docosatriynoic acid + cholesterol + H+  (endoplasmic reticulum)
   Genes: LIPA or CEL

171. Steryl-ester acylhydrolase (MAR03539), EC 3.1.1.13
   cholesterol-ester-tridec + H2O -> cholesterol + H+ + tridecylic acid  (lysosome)
   Genes: LIPA or CEL

172. Steryl-ester acylhydrolase (MAR03544), EC 3.1.1.13
   cholesterol-ester-penta + H2O -> cholesterol + H+ + pentadecylic acid  (lysosome)
   Genes: LIPA or CEL

173. Steryl-ester acylhydrolase (MAR03545), EC 3.1.1.13
   cholesterol-ester-palm + H2O -> cholesterol + H+ + palmitate  (lysosome)
   Genes: LIPA or CEL
   Evidence: PMID 11230747, 8112342

174. Steryl-ester acylhydrolase (MAR03547), EC 3.1.1.13
   cholesterol-ester-palmn + H2O -> cholesterol + H+ + palmitolate  (lysosome)
   Genes: LIPA or CEL

175. Steryl-ester acylhydrolase (MAR03551), EC 3.1.1.13
   cholesterol-ester-stea + H2O -> cholesterol + H+ + stearate  (lysosome)
   Genes: LIPA or CEL
   Evidence: PMID 11230747, 8112342

176. Steryl-ester acylhydrolase (MAR03552), EC 3.1.1.13
   cholesterol-ester-ol + H2O -> cholesterol + H+ + oleate  (lysosome)
   Genes: LIPA or CEL
   Evidence: PMID 11230747, 8112342

177. Steryl-ester acylhydrolase (MAR03558), EC 3.1.1.13
   cholesterol-ester-nanode + H2O -> cholesterol + H+ + nonadecylic acid  (lysosome)
   Genes: LIPA or CEL

178. Steryl-ester acylhydrolase (MAR03569), EC 3.1.1.13
   cholesterol-ester-trico + H2O -> cholesterol + H+ + tricosanoic acid  (lysosome)
   Genes: LIPA or CEL

179. Steryl-ester acylhydrolase (MAR03570), EC 3.1.1.13
   cholesterol-ester-tetraco + H2O -> cholesterol + H+ + lignocerate  (lysosome)
   Genes: LIPA or CEL

Genes: LIPA, CEL, SOAT1, SOAT2